Micrococcus_SEED_model (itsamit/GCM): Ubiquinone and other terpenoid-quinone biosynthesis
Organism: Micrococcus luteus
13 reactions and 9 genes.
The model file names no subsystems; reactions are grouped by the subsystem or pathway that their identifiers have in BiGG, VMH, KEGG or MetaCyc, so a group may be only a fragment of its pathway.

reaction | equation | compartment | EC | gene rule | PMID
rxn00527_c0: L-Tyrosine:2-oxoglutarate aminotransferase | 2-Oxoglutarate + L-Tyrosine ⇌ L-Glutamate + p-hydroxyphenylpyruvate | cytosol_0 | 2.6.1.1, 2.6.1.5, 2.6.1.57 | fig|6666666.1000594.peg.1539 or (fig|6666666.1000594.peg.1264 and fig|6666666.1000594.peg.135) | -
rxn01258_c0: Chorismate hydroxymutase | Chorismate ⇌ Isochorismate | cytosol_0 | 5.4.4.2, 5.4.99.6 | fig|6666666.1000594.peg.1056 or fig|6666666.1000594.peg.1056 | -
rxn11702_c0: 2 succinyl 5 enolpyruvyl 6 hydroxy 3 cyclohexene 1 carboxylate synthase | 2-Oxoglutarate + H+ + Isochorismate → CO2 + 2-Succinyl-5-enolpyruvyl-6-hydroxy-3-cyclohexene-1-carboxylate | cytosol_0 | 2.2.1.9 | fig|6666666.1000594.peg.1499 | -
rxn11703_c0: 2-succinyl-6-hydroxy-2,4-cyclohexadiene-1-carboxylate synthase | 2-Succinyl-5-enolpyruvyl-6-hydroxy-3-cyclohexene-1-carboxylate → Pyruvate + SHCHC | cytosol_0 | 4.2.99.20 | unknown gene | -
rxn02832_c0: 1R 6R 6 hydroxy 2 succinylcyclohexa 2 4 diene 1 carboxylate hydrolyase 2 succinylbenzoate forming | SHCHC → H2O + Succinylbenzoate | cytosol_0 | 4.2.1.113 | fig|6666666.1000594.peg.1496 | -
rxn02831_c0: O-Succinylbenzoate:CoA ligase (AMP-forming) | ATP + CoA + Succinylbenzoate → PPi + AMP + H+ + Succinylbenzoyl-CoA | cytosol_0 | 6.2.1.26 | fig|6666666.1000594.peg.1481 | -
rxn05024_c0: 4 2 carboxyphenyl 4 oxobutanoyl CoA dehydratase cyclizing | H+ + Succinylbenzoyl-CoA → H2O + 1,4-Dihydroxy-2-naphthoyl-CoA | cytosol_0 | 4.1.3.36 | fig|6666666.1000594.peg.1483 or fig|6666666.1000594.peg.183 | -
rxn03395_c0: S adenosyl L methionine 3 all trans octaprenylbenzene 1 2 diol 2 O methyltransferase | S-Adenosyl-L-methionine + 2-Octaprenyl-6-hydroxyphenol → S-Adenosyl-homocysteine + 2-Octaprenyl-6-methoxyphenol + H+ | cytosol_0 | 2.1.1.222 | unknown gene | -
rxn03893_c0: all trans octaprenyl diphosphate 4 hydroxybenzoate 3 octaprenyltransferase | 4-Hydroxybenzoate + Farnesylfarnesylgeraniol → PPi + H+ + 3-Octaprenyl-4-hydroxybenzoate | cytosol_0 | 2.5.1.-, 2.5.1.39 | unknown gene | -
rxn03393_c0: 3 octaprenyl 4 hydroxybenzoate carboxy lyase | 3-Octaprenyl-4-hydroxybenzoate + H+ → 2-Octaprenylphenol + CO2 | cytosol_0 | 4.1.1.- | unknown gene | -
rxn03397_c0 | 2-Octaprenyl-6-methoxy-1,4-benzoquinone + S-Adenosyl-L-methionine → H+ + S-Adenosyl-homocysteine + 2-Octaprenyl-3-methyl-6-methoxy-1,4-benzoquinone | cytosol_0 | 2.1.1.201 | unknown gene | -
rxn04139_c0: 2 Octaprenyl 3 methyl 6 methoxy 1 4 benzoquinone NADPH2 oxygen oxidoreductase | 2-Octaprenyl-3-methyl-6-methoxy-1,4-benzoquinone + NADPH + O2 + H+ → NADP + H2O + 2-Octaprenyl-3-methyl-5-hydroxy-6-methoxy-1,4-benzoquinone | cytosol_0 | 1.14.13.- | unknown gene | -
rxn11946_c0: 3-demethylubiquinone-9 3-o-methyltransferase | 2-Octaprenyl-3-methyl-5-hydroxy-6-methoxy-1,4-benzoquinone + S-Adenosyl-L-methionine → H+ + S-Adenosyl-homocysteine + Ubiquinone-8 | cytosol_0 | 2.1.1.64 | unknown gene | -

Genes: fig|6666666.1000594.peg.1539, fig|6666666.1000594.peg.1264, fig|6666666.1000594.peg.135, fig|6666666.1000594.peg.1499, fig|6666666.1000594.peg.1483, fig|6666666.1000594.peg.183, fig|6666666.1000594.peg.1481, fig|6666666.1000594.peg.1056, fig|6666666.1000594.peg.1496